# Nicotinate and nicotinamide metabolism - Burkholderia multivorans ATCC 17616 (JGI)
KEGG pathway bmu00760
Organism: Burkholderia multivorans ATCC 17616 (JGI) (Prokaryotes > Bacteria > Betaproteobacteria > Burkholderia)
Projected from a reference pathway through KEGG orthologs, so not all of it need apply to this organism.
Class: Metabolism > Metabolism of cofactors and vitamins

NAD biosynthesis, aspartate => quinolinate => NAD (module M00115, complete in this genome):
1. L-Aspartate => Iminoaspartate. L-Aspartate + Oxygen <=> Iminoaspartate + Hydrogen peroxide (R00481, EC 1.4.3.16). Catalysed by L-aspartate oxidase: Bmul_0791. Alternatively: L-Aspartate + NAD+ <=> Iminoaspartate + NADH + H+ (R07410, EC 1.4.1.21). Catalysed by aspartate dehydrogenase: Bmul_3991. Alternatively: L-Aspartate + NADP+ <=> Iminoaspartate + NADPH + H+ (R07407, EC 1.4.1.21). Catalysed by aspartate dehydrogenase: Bmul_3991.
2. Iminoaspartate => Quinolinate. Quinolinate + 2 H2O + Orthophosphate <=> Iminoaspartate + Glycerone phosphate (R04292, EC 2.5.1.72). Catalysed by quinolinate synthase: Bmul_0789.
3. Quinolinate => Nicotinate D-ribonucleotide. Nicotinate D-ribonucleotide + Diphosphate + CO2 <=> Quinolinate + 5-Phospho-alpha-D-ribose 1-diphosphate (R03348, EC 2.4.2.19). Catalysed by nicotinate-nucleotide pyrophosphorylase (carboxylating): Bmul_4808, Bmul_0790.
4. Nicotinate D-ribonucleotide <=> Deamino-NAD+. ATP + Nicotinate D-ribonucleotide <=> Diphosphate + Deamino-NAD+ (R03005, EC 2.7.7.18). Catalysed by nicotinate-nucleotide adenylyltransferase: Bmul_0981.
5. Deamino-NAD+ => NAD+. ATP + Deamino-NAD+ + Ammonia <=> AMP + Diphosphate + NAD+ (R00189, EC 6.3.1.5). Catalysed by NAD+ synthase: Bmul_3443. Alternatively: ATP + Deamino-NAD+ + L-Glutamine + H2O <=> AMP + Diphosphate + NAD+ + L-Glutamate (R00257, EC 6.3.5.1). Catalysed by NAD+ synthase (glutamine-hydrolysing): Bmul_0878.

Nicotinate degradation, nicotinate => fumarate (module M00622, complete in this genome):
1. Nicotinate => 6-Hydroxynicotinate. Nicotinate + H2O + 2 Ferricytochrome <=> 6-Hydroxynicotinate + 2 Ferrocytochrome + 2 H+ (R09473, EC 1.17.2.1). Catalysed by nicotinate dehydrogenase subunit A: Bmul_4546; nicotinate dehydrogenase subunit B: Bmul_4545, Bmul_4552.
2. 6-Hydroxynicotinate => 2,5-Dihydroxypyridine. 6-Hydroxynicotinate + NADH + Oxygen + H+ <=> 2,5-Dihydroxypyridine + NAD+ + CO2 + H2O (R08764, EC 1.14.13.114). Catalysed by 6-hydroxynicotinate 3-monooxygenase: Bmul_4547.
3. 2,5-Dihydroxypyridine => N-Formylmaleamic acid. 2,5-Dihydroxypyridine + Oxygen <=> N-Formylmaleamic acid (R09125, EC 1.13.11.9). Catalysed by 2,5-dihydroxypyridine 5,6-dioxygenase: Bmul_4550.
4. N-Formylmaleamic acid => Maleamate. N-Formylmaleamic acid + H2O <=> Maleamate + Formate (R09126, EC 3.5.1.106). Catalysed by N-formylmaleamate deformylase: Bmul_4549.
5. Maleamate => Maleic acid. Maleic acid + Ammonia <=> Maleamate + H2O (R03540, EC 3.5.1.107). Catalysed by maleamate amidohydrolase: Bmul_4551.
6. Maleic acid <=> Fumarate (R01087, EC 5.2.1.1). Catalysed by maleate isomerase: Bmul_4548.

Further reactions:
Succinate semialdehyde => Succinate. Succinate semialdehyde + NAD+ + H2O <=> Succinate + NADH + H+ (R00713, EC 1.2.1.16). Catalysed by succinate-semialdehyde dehydrogenase / glutarate-semialdehyde dehydrogenase: Bmul_3363, Bmul_4215, Bmul_6021.
Succinate semialdehyde => Succinate. Succinate semialdehyde + NADP+ + H2O <=> Succinate + NADPH + H+ (R00714, EC 1.2.1.16, 1.2.1.79). Catalysed by succinate-semialdehyde dehydrogenase / glutarate-semialdehyde dehydrogenase: Bmul_3363, Bmul_4215, Bmul_6021.
Nicotinate D-ribonucleotide <=> Nicotinate. Nicotinate D-ribonucleotide + Diphosphate + ADP + Orthophosphate <=> Nicotinate + 5-Phospho-alpha-D-ribose 1-diphosphate + ATP + H2O + H+ (R01724, EC 6.3.4.21). Catalysed by nicotinate phosphoribosyltransferase: Bmul_5927, Bmul_2203.
Nicotinate D-ribonucleotide => Nicotinate D-ribonucleoside. Nicotinate D-ribonucleotide + H2O <=> Nicotinate D-ribonucleoside + Orthophosphate (R03346, EC 3.1.3.5). Catalysed by 5'/3'-nucleotidase: Bmul_1450, Bmul_5232.
Nicotinamide => Nicotinate. Nicotinamide + H2O <=> Nicotinate + Ammonia (R01268, EC 3.5.1.19). Catalysed by nicotinamidase/pyrazinamidase: Bmul_1369.
Nicotinamide D-ribonucleotide <=> NAD+. ATP + Nicotinamide D-ribonucleotide <=> Diphosphate + NAD+ (R00137, EC 2.7.7.18). Catalysed by nicotinate-nucleotide adenylyltransferase: Bmul_0981.
NAD+ => NADP+. ATP + NAD+ <=> ADP + NADP+ (R00104, EC 2.7.1.23). Catalysed by NAD+ kinase: Bmul_2640.
NAD+ <=> NADP+. NADPH + NAD+ + H+ <=> NADP+ + NADH + H+ (R13176, EC 7.1.1.1). Catalysed by proton-translocating NAD(P)+ transhydrogenase subunit alpha: Bmul_2683, Bmul_2684; proton-translocating NAD(P)+ transhydrogenase subunit beta: Bmul_2682.
Nicotinamide D-ribonucleotide => Nicotinate D-ribonucleotide. Nicotinamide D-ribonucleotide + H2O <=> Nicotinate D-ribonucleotide + Ammonia (R02322, EC 3.5.1.42). Catalysed by nicotinamide-nucleotide amidase: Bmul_2757.
Nicotinamide D-ribonucleotide => Nicotinamide-beta-riboside. Nicotinamide D-ribonucleotide + H2O <=> Nicotinamide-beta-riboside + Orthophosphate (R02323, EC 3.1.3.5). Catalysed by 5'/3'-nucleotidase: Bmul_1450, Bmul_5232.

Modules complete in this genome:
NAD biosynthesis, aspartate => quinolinate => NAD (M00115)
Nicotinate degradation, nicotinate => fumarate (M00622)
